Membrane bioenergetics in Bacillus subtilis subsp. subtilis str. 168
Subsystem of flh2_transposed_filled_constrained (YahyaFarooqi/AntiGEM), a genome-scale metabolic model of Bacillus subtilis subsp. subtilis str. 168. It holds 3 reactions and 10 genes.
The model file names no subsystems; reactions are grouped by the subsystem or pathway that their identifiers have in BiGG, VMH, KEGG or MetaCyc, so a group may be only a fragment of its pathway.

1. Cytochrome c reductase  menaquinol 7 3 protons
   2 Ferricytochrome c C42H50FeN8O6S2 [cytosol] + H+ [cytosol] + Menaquinol 7 [cytosol] -> 2 Ferrocytochrome c C42H50FeN8O6S2 [cytosol] + 3 H+ [extracellular space] + Menaquinone 7 [cytosol]
   Genes: qcrA and qcrB and qcrC
   MetaNetX MNXR138193

2. Cytochrome c oxidase  He   2, EC 1.9.3.1
   2 Ferrocytochrome c C42H50FeN8O6S2 [cytosol] + 6 H+ [cytosol] + 0.5 O2 [cytosol] -> 2 Ferricytochrome c C42H50FeN8O6S2 [cytosol] + H2O [cytosol] + 4 H+ [extracellular space]
   Genes: ctaC and ctaD and ctaE and ctaF
   MetaNetX MNXR138190

3. NADH dehydrogenase  Menaquinone 7  no proton
   H+ + Menaquinone 7 + NADH -> Menaquinol 7 + NAD+  (cytosol)
   Genes: yutJ or ndh or yumB
   Rhea 35562, 35559; MetaNetX MNXR101871

Genes: qcrA, qcrB, qcrC, ctaC, ctaD, ctaE, ctaF, yutJ, ndh, yumB